Microcystis_aeruginosa_PCC_7941_net_KBase_model (jackmeersman/ComputationalBiologyResearch): Folate biosynthesis
Organism: Microcystis aeruginosa PCC 7941
18 reactions and 23 genes.
The model file names no subsystems; reactions are grouped by the subsystem or pathway that their identifiers have in BiGG, VMH, KEGG or MetaCyc, so a group may be only a fragment of its pathway.

1. 5 6 7 8 tetrahydrobiopterin NAD oxidoreductase (rxn01313_c0), EC 1.5.1.34, 1.6.99.7
   NADH + H+ + Dihydrobiopterin <=> NAD + Tetrahydrobiopterin  (cytosol_0)
   Genes: kb|g.26112.CDS.2796

2. Tetrahydrobiopterin:NADP+ oxidoreductase (rxn01324_c0), EC 1.1.1.153
   NADP + Tetrahydrobiopterin <=> NADPH + H+ + 6-Lactoyl-5,6,7,8-tetrahydropterin  (cytosol_0)
   Genes: ((kb|g.26112.CDS.2482)) or ((kb|g.26112.CDS.2482))

3. 6-Lactoyl-5,6,7,8-tetrahydropterin:NADP+ 2'-oxidoreductase (rxn02985_c0), EC 1.1.1.153, 1.1.1.220
   NADP + 6-Lactoyl-5,6,7,8-tetrahydropterin <=> NADPH + H+ + 6-Pyruvoyltetrahydropterin  (cytosol_0)
   Genes: ((kb|g.26112.CDS.2482)) or ((kb|g.26112.CDS.2482))

4. 2 amino 4 hydroxy 6 erythro 1 2 3 trihydroxypropyl dihydropteridine triphosphate lyase (rxn02986_c0), EC 4.2.3.12
   7,8-Dihydroneopterin 3'-triphosphate <=> Triphosphate + 6-Pyruvoyltetrahydropterin  (cytosol_0)
   Genes: kb|g.26112.CDS.2507

5. 5 6 7 8 tetrahydrobiopterin NADP oxidoreductase (rxn01314_c0), EC 1.5.1.34
   NADPH + H+ + Dihydrobiopterin <=> NADP + Tetrahydrobiopterin  (cytosol_0)
   Genes: kb|g.26112.CDS.2796

6. chorismate:L-glutamine aminotransferase (rxn01257_c0), EC 2.6.1.85
   L-Glutamine + Chorismate <=> L-Glutamate + ADC  (cytosol_0)
   Genes: ((kb|g.26112.CDS.3081)) or ((kb|g.26112.CDS.3081)) or ((kb|g.26112.CDS.2004))

7. 7,8-dihydropteroate:L-glutamate ligase (ADP-forming) (rxn01603_c0), EC 6.3.2.12, 6.3.2.17
   ATP + L-Glutamate + Dihydropteroate => ADP + Phosphate + H+ + Dihydrofolate  (cytosol_0)
   Genes: (kb|g.26112.CDS.3170) and (kb|g.26112.CDS.3170)

8. Tetrahydrofolate:L-glutamate gamma-ligase (ADP-forming) (rxn00689_c0), EC 6.3.2.17
   ATP + L-Glutamate + Tetrahydrofolate => ADP + Phosphate + H+ + THF-L-glutamate  (cytosol_0)
   Genes: (kb|g.26112.CDS.3170) and (kb|g.26112.CDS.3170)

9. 4-amino-4-deoxychorismate pyruvate-lyase (rxn03841_c0), EC 4.1.3.38
   ADC => Pyruvate + H+ + ABEE  (cytosol_0)
   Genes: kb|g.26112.CDS.2922

10. 2 amino 4 hydroxy 6 hydroxymethyl 7 8 dihydropteridine diphosphate 4 aminobenzoate 2 amino 4 hydroxydihydropteridine 6 methenyltransferase (rxn02201_c0), EC 2.5.1.15
   ABEE + 2-Amino-4-hydroxy-6-hydroxymethyl-7-8-dihydropteridinediphosphate => PPi + H+ + Dihydropteroate  (cytosol_0)
   Genes: kb|g.26112.CDS.1411

11. 2 amino 4 hydroxy 6 hydroxymethyl 7 8 dihydropteridine 4 aminobenzoate 2 amino 4 hydroxydihydropteridine 6 methenyltransferase (rxn02200_c0), EC 2.5.1.15
   ABEE + 6-hydroxymethyl dihydropterin <=> H2O + Dihydropteroate  (cytosol_0)
   Genes: kb|g.26112.CDS.1411

12. GTP 8 9 hydrolase (rxn00302_c0), EC 3.5.4.16
   H2O + GTP => Formamidopyrimidine nucleoside triphosphate  (cytosol_0)
   Genes: kb|g.26112.CDS.1881 or kb|g.26112.CDS.2560

13. formamidopyrimidine nucleoside triphosphate amidohydrolase (rxn03419_c0), EC 3.5.4.16
   H2O + Formamidopyrimidine nucleoside triphosphate <=> Formate + H+ + 2,5-Diaminopyrimidine nucleoside triphosphate  (cytosol_0)
   Genes: kb|g.26112.CDS.1881 or kb|g.26112.CDS.2560

14. 2 5 Diaminopyrimidine nucleoside triphosphate mutase (rxn03421_c0), EC 3.5.4.16
   2,5-Diaminopyrimidine nucleoside triphosphate <=> 2,5-Diamino-6-(5'-triphosphoryl-3',4'-trihydroxy-2'-oxopentyl)- amino-4-oxopyrimidine  (cytosol_0)
   Genes: kb|g.26112.CDS.2560 or kb|g.26112.CDS.1881

15. 2 Amino 4 hydroxy 6 erythro 1 2 3 trihydroxypropyl dihydropteridine triphosphate hydrolase (rxn03174_c0), EC 3.5.4.16
   2,5-Diamino-6-(5'-triphosphoryl-3',4'-trihydroxy-2'-oxopentyl)- amino-4-oxopyrimidine => H2O + 7,8-Dihydroneopterin 3'-triphosphate  (cytosol_0)
   Genes: kb|g.26112.CDS.2560 or kb|g.26112.CDS.1881

16. 2 Amino 4 hydroxy 6 erythro 1 2 3 trihydroxypropyl dihydropteridine triphosphate phosphohydrolase alkaline optimum (rxn03167_c0), EC 3.1.3.1
   3 H2O + 7,8-Dihydroneopterin 3'-triphosphate => 3 Phosphate + 3 H+ + Dihydroneopterin  (cytosol_0)
   Genes: kb|g.26112.CDS.3646 or kb|g.26112.CDS.4403 or kb|g.26112.CDS.4416 or kb|g.26112.CDS.1498 or kb|g.26112.CDS.3091 or kb|g.26112.CDS.4115 or kb|g.26112.CDS.691 or kb|g.26112.CDS.3915 or kb|g.26112.CDS.1478 or kb|g.26112.CDS.4595 or kb|g.26112.CDS.280

17. 2 amino 4 hydroxy 6 D erythro 1 2 3 trihydroxypropyl 7 8 dihydropteridine glycolaldehyde lyase (rxn02504_c0), EC 4.1.2.25
   Dihydroneopterin <=> Glycolaldehyde + 6-hydroxymethyl dihydropterin  (cytosol_0)
   Genes: kb|g.26112.CDS.236

18. ATP 2 amino 4 hydroxy 6 hydroxymethyl 7 8 dihydropteridine 6 pyrophosphotransferase (rxn02503_c0), EC 2.7.6.3
   ATP + 6-hydroxymethyl dihydropterin <=> AMP + H+ + 2-Amino-4-hydroxy-6-hydroxymethyl-7-8-dihydropteridinediphosphate  (cytosol_0)
   Genes: kb|g.26112.CDS.4414